# Cardiolipin Biosynthesis CL(12:0/i-13:0/i-16:0/i-19:0) (SMP0620365)

Organism: Rattus norvegicus
Category: Metabolite Pathway / Metabolic
Propagated by homology from SMP0193449

## Description
Cardiolipin (CL) is an important component of the inner mitochondrial membrane where it constitutes about 20% of the total lipid composition. It is essential for the optimal function of numerous enzymes that are involved in mitochondrial energy metabolism (Wikipedia). Cardiolipin biosynthesis occurs mainly in the mitochondria, but there also exists an alternative synthesis route for CDP-diacylglycerol that takes place in the endoplasmic reticulum. This second route may supplement this pathway. All membrane-localized enzymes are coloured dark green in the image. First, dihydroxyacetone phosphate (or glycerone phosphate) from glycolysis is used by the cytosolic enzyme glycerol-3-phosphate dehydrogenase [NAD(+)] to synthesize sn-glycerol 3-phosphate. Second, the mitochondrial outer membrane enzyme glycerol-3-phosphate acyltransferase esterifies an acyl-group to the sn-1 position of sn-glycerol 3-phosphate to form 1-acyl-sn-glycerol 3-phosphate (lysophosphatidic acid or LPA). Third, the enzyme 1-acyl-sn-glycerol-3-phosphate acyltransferase converts LPA into phosphatidic acid (PA or 1,2-diacyl-sn-glycerol 3-phosphate) by esterifying an acyl-group to the sn-2 position of the glycerol backbone. PA is then transferred to the inner mitochondrial membrane to continue cardiolipin synthesis. Fourth, magnesium-dependent phosphatidate cytidylyltransferase catalyzes the conversion of PA into CDP-diacylglycerol. Fifth, CDP-diacylglycerol--glycerol-3-phosphate 3-phosphatidyltransferase synthesizes phosphatidylglycerophosphate (PGP). Sixth, phosphatidylglycerophosphatase and protein-tyrosine phosphatase dephosphorylates PGP to form phosphatidylglycerol (PG). Last, cardiolipin synthase catalyzes the synthesis of cardiolipin by transferring a phosphatidyl group from a second CDP-diacylglycerol to PG. It requires a divalent metal cation cofactor.

## References
PMID 15057822, PMID 22673903, PMID 15489334, PMID 15632090